# beta-Alanine Metabolism (SMP0448986)

Organism: Escherichia coli IAI1
Category: Metabolite Pathway / Metabolic
Propagated by homology from SMP0000915

## Description
Beta-Alanine metabolism starts as a product of aspartate metabolism. Aspartate is decarboxylated by aspartate 1-decarboxylase, releasing carbon dioxide and beta-alanine. Beta-Alanine is then metabolized through a pantothenate synthease resulting in pantothenic acid. Pantothenic acid then undergoes phosphorylation through an ATP-driven pantothenate kinase, resulting in D-4-phosphopantothenate. Pantothenate, vitamin B5, is a precursor for synthesis of 4'-phosphopantetheine moiety of coenzyme A and acyl carrier protein. Plants and microorganisms can synthesize pantothenate de novo, but animals must obtain it from diet. Enzymes of beta-alanine metabolism are targets for anti-microbial drugs.

## References
PMID 8837478, PMID 8202364, PMID 9278503, PMID 16738553